Cardiolipin Biosynthesis CL(i-13:0/i-12:0/i-13:0/a-25:0)[rac] (SMP0376755)

Organism: Homo sapiens
Category: Metabolite Pathway / Metabolic

Reactions among these elements:
1. Dihydroxyacetone phosphate + NADH => Glycerol 3-phosphate + NAD; enzyme: Glycerol-3-phosphate dehydrogenase [NAD(+)], cytoplasmic (GPD1)
2. Isotridecanoyl-CoA + Glycerol 3-phosphate => Coenzyme A + LysoPA(i-13:0/0:0); enzyme: Glycerol-3-phosphate acyltransferase (GPAM)
3. LysoPA(i-13:0/0:0) + Isododecanoyl-CoA => PA(i-13:0/i-12:0) + Coenzyme A; enzyme: 1-Acyl-sn-glycerol-3-phosphate acyltransferase epsilon (AGPAT5)
4. Cytidine triphosphate + PA(i-13:0/i-12:0) => Pyrophosphate + CDP-DG(i-13:0/i-12:0); enzyme: Phosphatidate cytidylyltransferase 2 (CDS2)
5. CDP-DG(i-13:0/i-12:0) + Glycerol 3-phosphate => PGP(i-13:0/i-12:0) + Cytidine monophosphate; enzyme: CDP-diacylglycerol--glycerol-3-phosphate 3-phosphatidyltransferase, mitochondrial (PGS1)

Proteins:
Glycerol-3-phosphate dehydrogenase [NAD(+)], cytoplasmic (GPD1, P21695); 1-Acyl-sn-glycerol-3-phosphate acyltransferase epsilon (AGPAT5, Q9NUQ2); Phosphatidate cytidylyltransferase 2 (CDS2, O95674); CDP-diacylglycerol--glycerol-3-phosphate 3-phosphatidyltransferase, mitochondrial (PGS1, Q32NB8); Phosphatidylglycerophosphatase and protein-tyrosine phosphatase 1 (PTPMT1, Q8WUK0); Cardiolipin synthase (CRLS1, Q9UJA2); Glycerol-3-phosphate acyltransferase

Genes in the diagram:
GPAM

Metabolites:
CDP-DG(i-13:0/a-25:0); CDP-DG(i-13:0/i-12:0); Coenzyme A; Cytidine monophosphate; Cytidine triphosphate; Dihydroxyacetone phosphate; Glycerol 3-phosphate; Hydrogen Ion; Isododecanoyl-CoA; Isotridecanoyl-CoA; LysoPA(i-13:0/0:0); NAD; NADH; PA(i-13:0/i-12:0); PG(16:0/16:0); PGP(i-13:0/i-12:0); Phosphate; Pyrophosphate; Water

Summary:
Cardiolipin (CL) is an important component of the inner mitochondrial membrane where it constitutes about 20% of the total lipid composition. It is essential for the optimal function of numerous enzymes that are involved in mitochondrial energy metabolism (Wikipedia). Cardiolipin biosynthesis occurs mainly in the mitochondria, but there also exists an alternative synthesis route for CDP-diacylglycerol that takes place in the endoplasmic reticulum. This second route may supplement this pathway. All membrane-localized enzymes are coloured dark green in the image. First, dihydroxyacetone phosphate (or glycerone phosphate) from glycolysis is used by the cytosolic enzyme glycerol-3-phosphate dehydrogenase [NAD(+)] to synthesize sn-glycerol 3-phosphate. Second, the mitochondrial outer membrane enzyme glycerol-3-phosphate acyltransferase esterifies an acyl-group to the sn-1 position of sn-glycerol 3-phosphate to form 1-acyl-sn-glycerol 3-phosphate (lysophosphatidic acid or LPA). Third, the enzyme 1-acyl-sn-glycerol-3-phosphate acyltransferase converts LPA into phosphatidic acid (PA or 1,2-diacyl-sn-glycerol 3-phosphate) by esterifying an acyl-group to the sn-2 position of the glycerol backbone. PA is then transferred to the inner mitochondrial membrane to continue cardiolipin synthesis. Fourth, magnesium-dependent phosphatidate cytidylyltransferase catalyzes the conversion of PA into CDP-diacylglycerol. Fifth, CDP-diacylglycerol--glycerol-3-phosphate 3-phosphatidyltransferase synthesizes phosphatidylglycerophosphate (PGP). Sixth, phosphatidylglycerophosphatase and protein-tyrosine phosphatase dephosphorylates PGP to form phosphatidylglycerol (PG). Last, cardiolipin synthase catalyzes the synthesis of cardiolipin by transferring a phosphatidyl group from a second CDP-diacylglycerol to PG. It requires a divalent metal cation cofactor.

References:
PMID 16678169, PMID 21173190, PMID 22409430, PMID 16460752, PMID 24549054, PMID 7772607, PMID 14702039, PMID 17974005